Histidine metabolism in Escherichia coli P0302308 4
Subsystem of AGORA2 Escherichia coli P0302308 4, a genome-scale metabolic model of Escherichia coli P0302308 4, version 2.01. It holds 12 reactions and 9 genes.

reaction | equation | compartment | EC | gene rule | PMID
ATP phosphoribosyltransferase | ATP + 5-Phospho-alpha-D-ribose 1-diphosphate → Diphosphate + 1-(5-Phosphoribosyl)-ATP | cytosol | 2.4.2.17 | 1116156.3.2629_1.peg | -
phosphoribosyl-ATP pyrophosphatase | Water + 1-(5-Phosphoribosyl)-ATP → proton + Diphosphate + 1-(5-Phosphoribosyl)-AMP | cytosol | 3.6.1.31 | 1116156.3.2636_5_4.peg | -
phosphoribosyl-AMP cyclohydrolase | Water + 1-(5-Phosphoribosyl)-AMP → 1-(5-Phosphoribosyl)-5-[(5-phosphoribosylamino)methylideneamino]imidazole-4-carboxamide | cytosol | 3.5.4.19 | 1116156.3.2636_5_4.peg | -
1-(5-phosphoribosyl)-5-[(5-phosphoribosylamino)methylideneamino)imidazole-4-carboxamide isomerase | 1-(5-Phosphoribosyl)-5-[(5-phosphoribosylamino)methylideneamino]imidazole-4-carboxamide ⇌ 5-[(5-phospho-1-deoxyribulos-1-ylamino)methylideneamino]-1-(5-phosphoribosyl)imidazole-4-carboxamide | cytosol | 5.3.1.16 | 1116156.3.2634_6.peg | -
Imidazole-glycerol-3-phosphate synthase | L-glutamine + 5-[(5-phospho-1-deoxyribulos-1-ylamino)methylideneamino]-1-(5-phosphoribosyl)imidazole-4-carboxamide → 5-Amino-1-(5-Phospho-D-ribosyl)imidazole-4-carboxamide + D-erythro-1-(Imidazol-4-yl)glycerol 3-phosphate + L-glutamate + proton | cytosol | 2.4.2.- | 1116156.3.2633_7.peg | -
imidazoleglycerol-phosphate dehydratase | D-erythro-1-(Imidazol-4-yl)glycerol 3-phosphate → Water + 3-(Imidazol-4-yl)-2-oxopropyl phosphate | cytosol | 4.2.1.19 | 1116156.3.2632_11_8.peg | -
Histidinol-phosphate aminotransferase (EC 2.6.1.9) | 2-Oxoglutarate + L-Histidinol phosphate ⇌ L-glutamate + 3-(Imidazol-4-yl)-2-oxopropyl phosphate | cytosol | 2.6.1.9 | 1116156.3.2631_9.peg | -
histidinol-phosphatase | Water + L-Histidinol phosphate → L-Histidinol + hydrogenphosphate | cytosol | 3.1.3.15 | 1116156.3.2632_11_8.peg | -
histidinol dehydrogenase | Water + L-Histidinol + 2 Nicotinamide adenine dinucleotide → 3 proton + L-histidine + 2 Nicotinamide adenine dinucleotide - reduced | cytosol | 1.1.1.23 | 1116156.3.2630_15.peg | -
L-histidinol:NAD+ oxidoreductase | L-Histidinol + Nicotinamide adenine dinucleotide ⇌ proton + L-Histidinal + Nicotinamide adenine dinucleotide - reduced | cytosol | - | ECP03023084_RS11555 | -
L-histidinal:NAD+ oxidoreductase | Water + L-Histidinal + Nicotinamide adenine dinucleotide → 2 proton + L-histidine + Nicotinamide adenine dinucleotide - reduced | cytosol | - | ECP03023084_RS11555 | -
iad[c] amidohydrolase | Water + Indole-3-acetamide → indole-3-acetate + Ammonium | cytosol | 3.5.1.4 | ECP03023084_RS20255 | -